UDP-N,N'-diacetylbacillosamine biosynthesis in Ligilactobacillus salivarius UCC118
Subsystem of Generated by homology with MetaCyc database (JunGeng/Microbiota-D3), a genome-scale metabolic model of Ligilactobacillus salivarius UCC118. It holds 3 reactions and 4 genes.

1. UDP-4-amino-4,6-dideoxy-alpha-D-N-acetyl-D-glucosamine N-acetyltransferase, EC 2.3.1.203
   acetyl-CoA + UDP-N-acetylbacillosamine => coenzyme A + UDP-N,N'-diacetylbacillosamine + H+  (system)
   Genes: YP_535883.1 or YP_535884.1
   Rhea 34160

2. UDP-N-acetylglucosamine 4,6-dehydratase (configuration-retaining);UDP-N-acetylglucosamine C-6 dehydratase, EC 4.2.1.135
   UDP-N-acetyl-alpha-D-glucosamine => UDP-2-acetamido-2,6-dideoxy-alpha-D-xylo-hex-4-ulose + H2O  (system)
   Genes: YP_535886.1
   Evidence: PMID 6286454, 16286454, 21506607
   Rhea 30824

3. UDP-4-amino-4,6-dideoxy-alpha-D-N-acetyl-D-glucosamine transaminase, EC 2.6.1.34
   2-oxoglutarate + UDP-N-acetylbacillosamine <=> UDP-2-acetamido-2,6-dideoxy-alpha-D-xylo-hex-4-ulose + L-glutamate  (system)
   Genes: YP_535885.1
   Rhea 31666; KEGG R04529